One subsystem of Path2Models BMID000000140764, a genome-scale metabolic model of Thermosipho africanus (strain TCF52B): 7 reactions and 5 genes.
The model assigns no subsystems; reactions are grouped by the KEGG pathway of their KEGG reaction, so a group may be only a fragment of its pathway. Arrows are two-way because the pipeline did not curate directions.

1. Hydrogen selenide:NADP+ oxidoreductase, EC 1.8.1.2, 1.8.1.9
   2 H(+) + 3 H2O + 3 NADP(+) + hydrogen selenide <-> 5 H(+) + selenous acid + 3 NADPH  (intracellular)
   Genes: THA_1385

2. Selenomethionine:tRNAMet ligase (AMP-forming), EC 6.1.1.10
   diphosphate(3-) + AMP + Sem-tRNA(Met) <-> L-selenomethionine + ATP + tRNA(Met)  (intracellular)
   Genes: THA_1573

3. 5-methyltetrahydropteroyltri-L-glutamate:L-selenohomocysteine Se-methyltransferase, EC 2.1.1.13, 2.1.1.14
   5 H(+) + L-selenomethionine + tetrahydropteroyltri-L-glutamate(4-) <-> 5 H(+) + selenohomocysteine + 5-methyltetrahydropteroyltri-L-glutamate(4-)  (intracellular)
   Genes: THA_1094

4. Selenocystathionine L-homocysteine-lyase (deaminating), EC 4.4.1.8
   2 H(+) + NH4(+) + pyruvate + selenohomocysteine <-> 2 H(+) + L-selenocystathionine + H2O  (intracellular)
   Genes: THA_1699

5. L-selenocysteine selenide-lyase (L-alanine-forming), EC 4.4.1.16
   H(+) + L-alanine zwitterion + an oxidized electron acceptor + hydrogen selenide <-> AH2 + L-selenocysteine zwitterion  (intracellular)
   Genes: THA_265

6. Se-methyl-L-selenocysteine methaneselenol-lyase (deaminating; pyruvate-forming), EC 4.4.1.16
   H2O + Se-methyl-L-selenocysteine zwitterion <-> NH4(+) + pyruvate + methylselenol  (intracellular)
   Genes: THA_265

7. methaneselenol:NADP+ oxidoreductase, EC 1.8.1.9
   2 H2O + 2 NADP(+) + methylselenol <-> 2 H(+) + Methylselenic acid + 2 NADPH  (intracellular)
   Genes: THA_1385

Subsystem: Selenocompound metabolism